HMR2 (ImNotaGit/MTA): Lysine metabolism
Organism: Homo sapiens
32 reactions and 57 genes.

- 2-oxoadipate + CoA + NAD+ => CO2 + glutaryl-CoA + H+ + NADH in the mitochondria. HMR_4239 (EC 1.2.4.2), encoded by DLSTP1 or DLD or OGDH or PDHX or DLST or DHTKD1 or OGDHL.
- 2-oxoadipate + glutamate <=> AKG + L-2-aminoadipate in the cytosol. HMR_4596 (EC 2.6.1.39), encoded by AADAT.
- AKG + N6,N6,N6-trimethyl-L-lysine + O2 => 3-hydroxy-N6,N6,N6-trimethyl-L-lysine + CO2 + succinate in the cytosol. HMR_6979 (EC 1.14.11.8), encoded by TMLHE.
- 3-hydroxy-N6,N6,N6-trimethyl-L-lysine + H+ => 4-trimethylammoniobutanal + glycine in the cytosol. HMR_6980 (EC 2.1.2.1), encoded by SHMT2.
- 4-trimethylammoniobutanal + H2O + NAD+ => gamma-butyrobetaine + 2 H+ + NADH in the cytosol. HMR_6981 (EC 1.2.1.47), encoded by ALDH9A1.
- AKG + gamma-butyrobetaine + O2 => CO2 + L-carnitine + succinate in the cytosol. HMR_6982 (EC 1.4.11.1), encoded by BBOX1.
- [protein]-L-lysine + AKG + 2 H+ + O2 => CO2 + H2O + procollagen-5-hydroxy-L-lysine + succinate in the cytosol. HMR_6983 (EC 1.14.11.4), encoded by PLOD1 or PLOD3 or PLOD2 or CERCAM.
- procollagen-5-hydroxy-L-lysine + UDP-galactose => 5-(D-galactosyloxy)-L-lysine-procollagen + UDP in the cytosol. HMR_6984 (EC 2.4.1.50), encoded by PLOD3 or COLGALT1 or COLGALT2.
- 5-(D-galactosyloxy)-L-lysine-procollagen + UDP-glucose => 1,2-D-glucosyl-5-D-(galactosyloxy)-L-lysine-procollagen + UDP in the cytosol. HMR_6985 (EC 2.4.1.66), encoded by PLOD3.
- 2-oxoadipate + lipoamide => CO2 + S-glutaryldihydrolipoamide in the mitochondria. HMR_4599 (EC 1.2.4.2), encoded by OGDH or DHTKD1 or OGDHL.
- CoA + S-glutaryldihydrolipoamide => dihydrolipoamide + glutaryl-CoA in the mitochondria. HMR_6415 (EC 2.3.1.61), encoded by DLSTP1 or DLST.
- 1-piperideine-6-carboxylate + H2O <=> 2-aminoadipate 6-semialdehyde in the cytosol. HMR_4740 (EC 1.14.17.1), encoded by MOXD1 or DBH.
- 2-aminoadipate 6-semialdehyde + H2O + NAD+ => H+ + L-2-aminoadipate + NADH in the cytosol. HMR_4737 (EC 1.2.1.31), encoded by ALDH7A1.
- lysine => [protein]-L-lysine + H2O in the cytosol. HMR_6974, no gene assigned.
- [protein]-L-lysine + SAM => [protein]-N6-methyl-L-lysine + SAH in the cytosol. HMR 6975 (EC 2.1.1.43), encoded by KMT2E or KMT2C or SETD1A or SUV39H1 or DOT1L or ENSG00000105663 or NSD2 or KMT5B or ASH1L or KMT2A or KMT5C or SETDB2 or SETD1B or SETDB1 or ENSG00000145391 or NSD3 or SUV39H2 or NSD1 or KMT2D or SETMAR or EHMT1 or SETD2 or KMT5A or SMYD3 or EHMT2.
- [protein]-N6-methyl-L-lysine + SAM => [protein]-N6,N6-dimethyl-L-lysine + SAH in the cytosol. S-Adenosyl-L-Methionine:Cytochrome-C-L-Lysine N6-Methyltransferase (EC 2.1.1.43), encoded by KMT2E or KMT2C or SETD1A or SUV39H1 or DOT1L or ENSG00000105663 or NSD2 or KMT5B or ASH1L or KMT2A or KMT5C or SETDB2 or SETD1B or SETDB1 or ENSG00000145391 or NSD3 or SUV39H2 or NSD1 or KMT2D or SETMAR or EHMT1 or SETD2 or KMT5A or SMYD3 or EHMT2.
- [protein]-N6,N6-dimethyl-L-lysine + H+ + SAM => [protein]-N6,N6,N6-trimethyl-L-lysine + SAH in the cytosol. S-Adenosyl-L-Methionine:Cytochrome-C-L-Lysine N6-Methyltransferase (EC 2.1.1.43), encoded by KMT2E or KMT2C or SETD1A or SUV39H1 or DOT1L or ENSG00000105663 or NSD2 or KMT5B or ASH1L or KMT2A or KMT5C or SETDB2 or SETD1B or SETDB1 or ENSG00000145391 or NSD3 or SUV39H2 or NSD1 or KMT2D or SETMAR or EHMT1 or SETD2 or KMT5A or SMYD3 or EHMT2.
- [protein]-N6,N6,N6-trimethyl-L-lysine + H2O => 2 H+ + N6,N6,N6-trimethyl-L-lysine in the cytosol. Signal Peptidase I (EC 3.4.21.89, 3.4.-.-), encoded by SPCS1 or SPCS2 or SPCS3 or SEC11A or SEC11C.
- H2O + lysine + O2 => 6-amino-2-oxohexanoate + H2O2 + NH3 in the peroxisome. HMR_8017, no gene assigned.
- 6-amino-2-oxohexanoate => delta1-piperideine-2-carboxylate + H2O in the peroxisome. HMR_8018, no gene assigned.
- delta1-piperideine-2-carboxylate + H+ + NADH => L-pipecolate + NAD+ in the peroxisome. HMR_8019, no gene assigned.
- L-pipecolate + O2 => 1-piperideine-6-carboxylate + H2O2 in the peroxisome. HMR_8021 (EC 1.5.3.1, 1.5.3.7), encoded by PIPOX.
- [protein]-L-lysine + SAM => histone-N6-methyl-L-lysine + SAH in the nucleus. HMR_8025 (EC 2.1.1.43), encoded by KMT2E or KMT2C or SETD1A or SUV39H1 or DOT1L or ENSG00000105663 or EZH2 or EZH1 or NSD2 or KMT5B or ASH1L or KMT2A or KMT5C or SETDB2 or SETD1B or SETDB1 or ENSG00000145391 or NSD3 or SUV39H2 or NSD1 or KMT2D or SETMAR or EHMT1 or SETD2 or KMT5A or EHMT2 or ENSG00000227333.
- histone-N6-methyl-L-lysine + SAH <=> histone-L-lysine + SAM in the nucleus. HMR_4241 (EC 2.1.1.43), encoded by KMT2E or KMT2C or SETD1A or SUV39H1 or DOT1L or ENSG00000105663 or EZH2 or EZH1 or NSD2 or KMT5B or ASH1L or KMT2A or KMT5C or SETDB2 or SETD1B or SETDB1 or ENSG00000145391 or NSD3 or SUV39H2 or NSD1 or KMT2D or SETMAR or EHMT1 or SETD2 or KMT5A or SMYD3 or EHMT2.
- histone-N6-methyl-L-lysine + SAM => [protein]-N6,N6-dimethyl-L-lysine + SAH in the nucleus. HMR_8026 (EC 2.1.1.43), encoded by KMT2E or KMT2C or SETD1A or SUV39H1 or DOT1L or ENSG00000105663 or EZH2 or EZH1 or NSD2 or KMT5B or ASH1L or KMT2A or KMT5C or SETDB2 or SETD1B or SETDB1 or ENSG00000145391 or NSD3 or SUV39H2 or NSD1 or KMT2D or SETMAR or EHMT1 or SETD2 or KMT5A or EHMT2 or ENSG00000227333.
- [protein]-N6,N6-dimethyl-L-lysine + SAM => [protein]-N6,N6,N6-trimethyl-L-lysine + SAH in the nucleus. HMR_8027 (EC 2.1.1.43), encoded by KMT2E or KMT2C or SETD1A or SUV39H1 or DOT1L or ENSG00000105663 or EZH2 or EZH1 or NSD2 or KMT5B or ASH1L or KMT2A or KMT5C or SETDB2 or SETD1B or SETDB1 or ENSG00000145391 or NSD3 or SUV39H2 or NSD1 or KMT2D or SETMAR or EHMT1 or SETD2 or KMT5A or EHMT2 or ENSG00000227333.
- [protein]-N6,N6,N6-trimethyl-L-lysine + H2O => H+ + N6,N6,N6-trimethyl-L-lysine + peptide sans lysine in the endoplasmic reticulum. HMR_8029 (EC 3.4.21.89, 3.4.-.-), encoded by SPCS1 or SPCS2 or SPCS3 or SEC11A or SEC11C.
- AKG + H+ + lysine + NADPH => H2O + NADP+ + saccharopine in the mitochondria. HMR_4288 (EC 1.5.1.8), encoded by AASS.
- H2O + NAD+ + saccharopine => 2-aminoadipate 6-semialdehyde + glutamate + H+ + NADH in the mitochondria. HMR_4667 (EC 1.5.1.9), encoded by AASS or SCCPDH.
- 2-aminoadipate 6-semialdehyde + H2O + NAD+ => H+ + L-2-aminoadipate + NADH in the mitochondria. HMR_4739 (EC 1.2.1.31), encoded by ALDH7A1.
- 2-oxoadipate + glutamate <=> AKG + L-2-aminoadipate in the mitochondria. HMR_4597 (EC 2.6.1.39), encoded by AADAT.
- H2O + NADP+ + saccharopine => 2-aminoadipate 6-semialdehyde + glutamate + H+ + NADPH in the mitochondria. HMR_4668 (EC 1.5.1.10), encoded by AASS.

Genes: DLSTP1, DLD, OGDH, PDHX, DLST, DHTKD1, OGDHL, KMT2E, KMT2C, SETD1A, SUV39H1, DOT1L, ENSG00000105663, EZH2, EZH1, NSD2, KMT5B, ASH1L, KMT2A, KMT5C, SETDB2, SETD1B, SETDB1, ENSG00000145391, NSD3, SUV39H2, NSD1, KMT2D, SETMAR, EHMT1, SETD2, KMT5A, SMYD3, EHMT2, AASS, AADAT, SCCPDH, ALDH7A1, MOXD1, DBH, SPCS1, SPCS2, SPCS3, SEC11A, SEC11C, TMLHE, SHMT2, ALDH9A1, BBOX1, PLOD1, PLOD3, PLOD2, CERCAM, COLGALT1, COLGALT2, PIPOX, ENSG00000227333